A KEGG organism pathway
Organism: Histoplasma mississippiense (Eukaryotes > Fungi > Ascomycetes > Eurotiomycetes)
The steps and any description are KEGG's general ones. This genome's genes are matched to them by orthology.

[Reaction sequence 1]
1. Acetyl-[acyl-carrier protein] + Malonyl-[acyl-carrier protein] => Acetoacetyl-[acp]. Acetyl-[acyl-carrier protein] + Malonyl-[acyl-carrier protein] <=> Acetoacetyl-[acp] + CO2 + Acyl-carrier protein (R04355, EC 2.3.1.179, 2.3.1.86). Catalysed by fatty acid synthase subunit alpha, fungi type: HCAG_07636; 3-oxoacyl-[acyl-carrier-protein] synthase II: HCAG_07295.
2. Acetoacetyl-[acp] => (3R)-3-Hydroxybutanoyl-[acyl-carrier protein]. (3R)-3-Hydroxybutanoyl-[acyl-carrier protein] + NADP+ <=> Acetoacetyl-[acp] + NADPH + H+ (R04533, EC 1.1.1.100, 2.3.1.86). Catalysed by 3-oxoacyl-[acyl-carrier protein] reductase: HCAG_00118; fatty acid synthase subunit alpha, fungi type: HCAG_07636.
3. (3R)-3-Hydroxybutanoyl-[acyl-carrier protein] => But-2-enoyl-[acyl-carrier protein]. (3R)-3-Hydroxybutanoyl-[acyl-carrier protein] <=> But-2-enoyl-[acyl-carrier protein] + H2O (R04428, EC 2.3.1.86). Catalysed by fatty acid synthase subunit beta, fungi type: HCAG_07637.
4. But-2-enoyl-[acyl-carrier protein] => Butyryl-[acp]. Butyryl-[acp] + NADP+ <=> But-2-enoyl-[acyl-carrier protein] + NADPH + H+ (R04430, EC 2.3.1.86, 1.3.1.-). Catalysed by fatty acid synthase subunit beta, fungi type: HCAG_07637; mitochondrial enoyl-[acyl-carrier protein] reductase / trans-2-enoyl-CoA reductase: HCAG_01842, HCAG_07622.
5. Butyryl-[acp] + Malonyl-[acyl-carrier protein] => 3-Oxohexanoyl-[acp]. Butyryl-[acp] + Malonyl-[acyl-carrier protein] <=> 3-Oxohexanoyl-[acp] + CO2 + Acyl-carrier protein (R04952, EC 2.3.1.179, 2.3.1.86). Catalysed by fatty acid synthase subunit alpha, fungi type: HCAG_07636; 3-oxoacyl-[acyl-carrier-protein] synthase II: HCAG_07295.
6. 3-Oxohexanoyl-[acp] => (3R)-3-Hydroxyhexanoyl-[acyl-carrier protein]. (3R)-3-Hydroxyhexanoyl-[acyl-carrier protein] + NADP+ <=> 3-Oxohexanoyl-[acp] + NADPH + H+ (R04953, EC 1.1.1.100, 2.3.1.86). Catalysed by 3-oxoacyl-[acyl-carrier protein] reductase: HCAG_00118; fatty acid synthase subunit alpha, fungi type: HCAG_07636.
7. (3R)-3-Hydroxyhexanoyl-[acyl-carrier protein] => trans-Hex-2-enoyl-[acp]. (3R)-3-Hydroxyhexanoyl-[acyl-carrier protein] <=> trans-Hex-2-enoyl-[acp] + H2O (R04954, EC 2.3.1.86). Catalysed by fatty acid synthase subunit beta, fungi type: HCAG_07637.
8. trans-Hex-2-enoyl-[acp] => Hexanoyl-[acp]. Hexanoyl-[acp] + NADP+ <=> trans-Hex-2-enoyl-[acp] + NADPH + H+ (R04956, EC 2.3.1.86, 1.3.1.-). Catalysed by fatty acid synthase subunit beta, fungi type: HCAG_07637; mitochondrial enoyl-[acyl-carrier protein] reductase / trans-2-enoyl-CoA reductase: HCAG_01842, HCAG_07622.
9. Hexanoyl-[acp] + Malonyl-[acyl-carrier protein] => 3-Oxooctanoyl-[acp]. Hexanoyl-[acp] + Malonyl-[acyl-carrier protein] <=> 3-Oxooctanoyl-[acp] + CO2 + Acyl-carrier protein (R04957, EC 2.3.1.179, 2.3.1.86). Catalysed by fatty acid synthase subunit alpha, fungi type: HCAG_07636; 3-oxoacyl-[acyl-carrier-protein] synthase II: HCAG_07295.
10. 3-Oxooctanoyl-[acp] => (3R)-3-Hydroxyoctanoyl-[acyl-carrier protein]. (3R)-3-Hydroxyoctanoyl-[acyl-carrier protein] + NADP+ <=> 3-Oxooctanoyl-[acp] + NADPH + H+ (R04536, EC 1.1.1.100, 2.3.1.86). Catalysed by 3-oxoacyl-[acyl-carrier protein] reductase: HCAG_00118; fatty acid synthase subunit alpha, fungi type: HCAG_07636.
11. (3R)-3-Hydroxyoctanoyl-[acyl-carrier protein] => trans-Oct-2-enoyl-[acp]. (3R)-3-Hydroxyoctanoyl-[acyl-carrier protein] <=> trans-Oct-2-enoyl-[acp] + H2O (R04537, EC 2.3.1.86). Catalysed by fatty acid synthase subunit beta, fungi type: HCAG_07637.
12. trans-Oct-2-enoyl-[acp] => Octanoyl-[acp]. Octanoyl-[acp] + NADP+ <=> trans-Oct-2-enoyl-[acp] + NADPH + H+ (R04959, EC 2.3.1.86, 1.3.1.-). Catalysed by fatty acid synthase subunit beta, fungi type: HCAG_07637; mitochondrial enoyl-[acyl-carrier protein] reductase / trans-2-enoyl-CoA reductase: HCAG_01842, HCAG_07622.
13. Octanoyl-[acp] + Malonyl-[acyl-carrier protein] => 3-Oxodecanoyl-[acp]. Octanoyl-[acp] + Malonyl-[acyl-carrier protein] <=> 3-Oxodecanoyl-[acp] + CO2 + Acyl-carrier protein (R04960, EC 2.3.1.179, 2.3.1.86). Catalysed by fatty acid synthase subunit alpha, fungi type: HCAG_07636; 3-oxoacyl-[acyl-carrier-protein] synthase II: HCAG_07295.
14. 3-Oxodecanoyl-[acp] => (3R)-3-Hydroxydecanoyl-[acyl-carrier protein]. (3R)-3-Hydroxydecanoyl-[acyl-carrier protein] + NADP+ <=> 3-Oxodecanoyl-[acp] + NADPH (R04534, EC 1.1.1.100, 2.3.1.86). Catalysed by 3-oxoacyl-[acyl-carrier protein] reductase: HCAG_00118; fatty acid synthase subunit alpha, fungi type: HCAG_07636.
15. (3R)-3-Hydroxydecanoyl-[acyl-carrier protein] => trans-Dec-2-enoyl-[acp]. (3R)-3-Hydroxydecanoyl-[acyl-carrier protein] <=> trans-Dec-2-enoyl-[acp] + H2O (R04535, EC 2.3.1.86). Catalysed by fatty acid synthase subunit beta, fungi type: HCAG_07637.
16. trans-Dec-2-enoyl-[acp] => Decanoyl-[acp]. Decanoyl-[acp] + NADP+ <=> trans-Dec-2-enoyl-[acp] + NADPH + H+ (R04962, EC 2.3.1.86, 1.3.1.-). Catalysed by fatty acid synthase subunit beta, fungi type: HCAG_07637; mitochondrial enoyl-[acyl-carrier protein] reductase / trans-2-enoyl-CoA reductase: HCAG_01842, HCAG_07622.
17. Decanoyl-[acp] + Malonyl-[acyl-carrier protein] => 3-Oxododecanoyl-[acp]. Decanoyl-[acp] + Malonyl-[acyl-carrier protein] <=> 3-Oxododecanoyl-[acp] + CO2 + Acyl-carrier protein (R04963, EC 2.3.1.179, 2.3.1.86). Catalysed by fatty acid synthase subunit alpha, fungi type: HCAG_07636; 3-oxoacyl-[acyl-carrier-protein] synthase II: HCAG_07295.
18. 3-Oxododecanoyl-[acp] => (3R)-3-Hydroxydodecanoyl-[acyl-carrier protein]. (3R)-3-Hydroxydodecanoyl-[acyl-carrier protein] + NADP+ <=> 3-Oxododecanoyl-[acp] + NADPH + H+ (R04964, EC 1.1.1.100, 2.3.1.86). Catalysed by 3-oxoacyl-[acyl-carrier protein] reductase: HCAG_00118; fatty acid synthase subunit alpha, fungi type: HCAG_07636.
19. (3R)-3-Hydroxydodecanoyl-[acyl-carrier protein] => trans-Dodec-2-enoyl-[acp]. (3R)-3-Hydroxydodecanoyl-[acyl-carrier protein] <=> trans-Dodec-2-enoyl-[acp] + H2O (R04965, EC 2.3.1.86). Catalysed by fatty acid synthase subunit beta, fungi type: HCAG_07637.
20. trans-Dodec-2-enoyl-[acp] => Dodecanoyl-[acyl-carrier protein]. Dodecanoyl-[acyl-carrier protein] + NADP+ <=> trans-Dodec-2-enoyl-[acp] + NADPH + H+ (R04725, EC 2.3.1.86, 1.3.1.-). Catalysed by fatty acid synthase subunit beta, fungi type: HCAG_07637; mitochondrial enoyl-[acyl-carrier protein] reductase / trans-2-enoyl-CoA reductase: HCAG_01842, HCAG_07622.
21. Dodecanoyl-[acyl-carrier protein] + Malonyl-[acyl-carrier protein] => 3-Oxotetradecanoyl-[acp]. Dodecanoyl-[acyl-carrier protein] + Malonyl-[acyl-carrier protein] <=> 3-Oxotetradecanoyl-[acp] + CO2 + Acyl-carrier protein (R04726, EC 2.3.1.179, 2.3.1.86). Catalysed by fatty acid synthase subunit alpha, fungi type: HCAG_07636; 3-oxoacyl-[acyl-carrier-protein] synthase II: HCAG_07295.
22. 3-Oxotetradecanoyl-[acp] => (3R)-3-Hydroxytetradecanoyl-[acyl-carrier protein]. (3R)-3-Hydroxytetradecanoyl-[acyl-carrier protein] + NADP+ <=> 3-Oxotetradecanoyl-[acp] + NADPH + H+ (R04566, EC 1.1.1.100, 2.3.1.86). Catalysed by 3-oxoacyl-[acyl-carrier protein] reductase: HCAG_00118; fatty acid synthase subunit alpha, fungi type: HCAG_07636.
23. (3R)-3-Hydroxytetradecanoyl-[acyl-carrier protein] => trans-Tetradec-2-enoyl-[acp]. (3R)-3-Hydroxytetradecanoyl-[acyl-carrier protein] <=> trans-Tetradec-2-enoyl-[acp] + H2O (R04568, EC 2.3.1.86). Catalysed by fatty acid synthase subunit beta, fungi type: HCAG_07637.
24. trans-Tetradec-2-enoyl-[acp] => Tetradecanoyl-[acp]. Tetradecanoyl-[acp] + NADP+ <=> trans-Tetradec-2-enoyl-[acp] + NADPH + H+ (R04967, EC 2.3.1.86, 1.3.1.-). Catalysed by fatty acid synthase subunit beta, fungi type: HCAG_07637; mitochondrial enoyl-[acyl-carrier protein] reductase / trans-2-enoyl-CoA reductase: HCAG_01842, HCAG_07622.
25. Tetradecanoyl-[acp] + Malonyl-[acyl-carrier protein] => 3-Oxohexadecanoyl-[acp]. Tetradecanoyl-[acp] + Malonyl-[acyl-carrier protein] <=> 3-Oxohexadecanoyl-[acp] + CO2 + Acyl-carrier protein (R04968, EC 2.3.1.179, 2.3.1.86). Catalysed by fatty acid synthase subunit alpha, fungi type: HCAG_07636; 3-oxoacyl-[acyl-carrier-protein] synthase II: HCAG_07295.
26. 3-Oxohexadecanoyl-[acp] => (3R)-3-Hydroxypalmitoyl-[acyl-carrier protein]. (3R)-3-Hydroxypalmitoyl-[acyl-carrier protein] + NADP+ <=> 3-Oxohexadecanoyl-[acp] + NADPH + H+ (R04543, EC 1.1.1.100, 2.3.1.86). Catalysed by 3-oxoacyl-[acyl-carrier protein] reductase: HCAG_00118; fatty acid synthase subunit alpha, fungi type: HCAG_07636.
27. (3R)-3-Hydroxypalmitoyl-[acyl-carrier protein] => trans-Hexadec-2-enoyl-[acp]. (3R)-3-Hydroxypalmitoyl-[acyl-carrier protein] <=> trans-Hexadec-2-enoyl-[acp] + H2O (R04544, EC 2.3.1.86). Catalysed by fatty acid synthase subunit beta, fungi type: HCAG_07637.
28. trans-Hexadec-2-enoyl-[acp] => Hexadecanoyl-[acp]. Hexadecanoyl-[acp] + NADP+ <=> trans-Hexadec-2-enoyl-[acp] + NADPH + H+ (R04970, EC 2.3.1.86, 1.3.1.-). Catalysed by fatty acid synthase subunit beta, fungi type: HCAG_07637; mitochondrial enoyl-[acyl-carrier protein] reductase / trans-2-enoyl-CoA reductase: HCAG_01842, HCAG_07622.

[Reaction sequence 2 (genes listed for only part of it)]
1. Palmitoyl-CoA => trans-Hexadec-2-enoyl-CoA. Palmitoyl-CoA + FAD <=> trans-Hexadec-2-enoyl-CoA + FADH2 (R01279, EC 1.3.8.7). Catalysed by acyl-CoA dehydrogenase: HCAG_08510, HCAG_08647.
2. trans-Hexadec-2-enoyl-CoA <=> (S)-3-Hydroxyhexadecanoyl-CoA. (S)-3-Hydroxyhexadecanoyl-CoA <=> trans-Hexadec-2-enoyl-CoA + H2O (R04738, EC 4.2.1.17). Catalysed by enoyl-CoA hydratase: HCAG_08058.
3. (S)-3-Hydroxyhexadecanoyl-CoA <=> 3-Oxopalmitoyl-CoA. Reaction R04737. No gene is listed for this step.
4. 3-Oxopalmitoyl-CoA <=> Tetradecanoyl-CoA + Acetyl-CoA. Tetradecanoyl-CoA + Acetyl-CoA <=> CoA + 3-Oxopalmitoyl-CoA (R03991, EC 2.3.1.16). Catalysed by acetyl-CoA acyltransferase 1: HCAG_00780, HCAG_01596, HCAG_07123, HCAG_08114.
5. Tetradecanoyl-CoA => trans-Tetradec-2-enoyl-CoA. Tetradecanoyl-CoA + FAD <=> trans-Tetradec-2-enoyl-CoA + FADH2 (R03990, EC 1.3.8.7). Catalysed by acyl-CoA dehydrogenase: HCAG_08510, HCAG_08647.
6. trans-Tetradec-2-enoyl-CoA <=> (S)-3-Hydroxytetradecanoyl-CoA. (S)-3-Hydroxytetradecanoyl-CoA <=> trans-Tetradec-2-enoyl-CoA + H2O (R04740, EC 4.2.1.17). Catalysed by enoyl-CoA hydratase: HCAG_08058.
7. (S)-3-Hydroxytetradecanoyl-CoA <=> 3-Oxotetradecanoyl-CoA. Reaction R04739. No gene is listed for this step.
8. 3-Oxotetradecanoyl-CoA <=> Lauroyl-CoA + Acetyl-CoA. Lauroyl-CoA + Acetyl-CoA <=> CoA + 3-Oxotetradecanoyl-CoA (R03858, EC 2.3.1.16). Catalysed by acetyl-CoA acyltransferase 1: HCAG_00780, HCAG_01596, HCAG_07123, HCAG_08114.
9. Lauroyl-CoA => 2-trans-Dodecenoyl-CoA. Lauroyl-CoA + FAD <=> 2-trans-Dodecenoyl-CoA + FADH2 (R03857, EC 1.3.8.7). Catalysed by acyl-CoA dehydrogenase: HCAG_08510, HCAG_08647.
10. 2-trans-Dodecenoyl-CoA <=> (S)-3-Hydroxydodecanoyl-CoA. (S)-3-Hydroxydodecanoyl-CoA <=> 2-trans-Dodecenoyl-CoA + H2O (R04170, EC 4.2.1.17). Catalysed by enoyl-CoA hydratase: HCAG_08058.
11. (S)-3-Hydroxydodecanoyl-CoA <=> 3-Oxododecanoyl-CoA. Reaction R04741. No gene is listed for this step.
12. 3-Oxododecanoyl-CoA <=> Decanoyl-CoA + Acetyl-CoA. Decanoyl-CoA + Acetyl-CoA <=> CoA + 3-Oxododecanoyl-CoA (R04742, EC 2.3.1.16). Catalysed by acetyl-CoA acyltransferase 1: HCAG_00780, HCAG_01596, HCAG_07123, HCAG_08114.
13. Decanoyl-CoA => trans-Dec-2-enoyl-CoA. Decanoyl-CoA + FAD <=> trans-Dec-2-enoyl-CoA + FADH2 (R04754, EC 1.3.8.7). Catalysed by acyl-CoA dehydrogenase: HCAG_08510, HCAG_08647.
14. trans-Dec-2-enoyl-CoA <=> (S)-Hydroxydecanoyl-CoA. (S)-Hydroxydecanoyl-CoA <=> trans-Dec-2-enoyl-CoA + H2O (R04744, EC 4.2.1.17). Catalysed by enoyl-CoA hydratase: HCAG_08058.
15. (S)-Hydroxydecanoyl-CoA <=> 3-Oxodecanoyl-CoA. Reaction R04743. No gene is listed for this step.
16. 3-Oxodecanoyl-CoA <=> Octanoyl-CoA + Acetyl-CoA. Octanoyl-CoA + Acetyl-CoA <=> CoA + 3-Oxodecanoyl-CoA (R03778, EC 2.3.1.16). Catalysed by acetyl-CoA acyltransferase 1: HCAG_00780, HCAG_01596, HCAG_07123, HCAG_08114.
17. Octanoyl-CoA => trans-Oct-2-enoyl-CoA. Octanoyl-CoA + FAD <=> trans-Oct-2-enoyl-CoA + FADH2 (R03777, EC 1.3.8.7). Catalysed by acyl-CoA dehydrogenase: HCAG_08510, HCAG_08647.
18. trans-Oct-2-enoyl-CoA <=> (S)-3-Hydroxyoctanoyl-CoA. (S)-3-Hydroxyoctanoyl-CoA <=> trans-Oct-2-enoyl-CoA + H2O (R04746, EC 4.2.1.17). Catalysed by enoyl-CoA hydratase: HCAG_08058.
19. (S)-3-Hydroxyoctanoyl-CoA <=> 3-Oxooctanoyl-CoA. Reaction R04745. No gene is listed for this step.
20. 3-Oxooctanoyl-CoA <=> Hexanoyl-CoA + Acetyl-CoA. Hexanoyl-CoA + Acetyl-CoA <=> CoA + 3-Oxooctanoyl-CoA (R04747, EC 2.3.1.16). Catalysed by acetyl-CoA acyltransferase 1: HCAG_00780, HCAG_01596, HCAG_07123, HCAG_08114.
21. Hexanoyl-CoA => trans-Hex-2-enoyl-CoA. Hexanoyl-CoA + FAD <=> trans-Hex-2-enoyl-CoA + FADH2 (R04751, EC 1.3.8.7). Catalysed by acyl-CoA dehydrogenase: HCAG_08510, HCAG_08647.
22. trans-Hex-2-enoyl-CoA <=> (S)-Hydroxyhexanoyl-CoA. (S)-Hydroxyhexanoyl-CoA <=> trans-Hex-2-enoyl-CoA + H2O (R04749, EC 4.2.1.17). Catalysed by enoyl-CoA hydratase: HCAG_08058.
23. (S)-Hydroxyhexanoyl-CoA <=> 3-Oxohexanoyl-CoA. Reaction R04748. No gene is listed for this step.
24. 3-Oxohexanoyl-CoA <=> Butanoyl-CoA + Acetyl-CoA. Acetyl-CoA + Butanoyl-CoA <=> CoA + 3-Oxohexanoyl-CoA (R01177, EC 2.3.1.16, 2.3.1.9). Catalysed by acetyl-CoA C-acetyltransferase: HCAG_08621; acetyl-CoA acyltransferase 1: HCAG_00780, HCAG_01596, HCAG_07123, HCAG_08114.
25. Butanoyl-CoA <=> Crotonoyl-CoA. Butanoyl-CoA + FAD <=> FADH2 + Crotonoyl-CoA (R01175, EC 1.3.8.7). Catalysed by acyl-CoA dehydrogenase: HCAG_08510, HCAG_08647.
26. Crotonoyl-CoA <=> (S)-3-Hydroxybutanoyl-CoA. (S)-3-Hydroxybutanoyl-CoA <=> Crotonoyl-CoA + H2O (R03026, EC 4.2.1.17). Catalysed by enoyl-CoA hydratase: HCAG_08058.
27. (S)-3-Hydroxybutanoyl-CoA <=> Acetoacetyl-CoA. Reaction R01975. No gene is listed for this step.
28. Acetoacetyl-CoA <=> Acetyl-CoA. 2 Acetyl-CoA <=> CoA + Acetoacetyl-CoA (R00238, EC 2.3.1.16, 2.3.1.9). Catalysed by acetyl-CoA C-acetyltransferase: HCAG_08621; acetyl-CoA acyltransferase 1: HCAG_00780, HCAG_01596, HCAG_07123, HCAG_08114.

[Reaction sequence 3 (genes listed for only part of it)]
1. Acetyl-CoA => Malonyl-CoA. Reaction R00742. No gene is listed for this step.
2. Malonyl-CoA => Malonyl-[acyl-carrier protein]. Malonyl-CoA + Acyl-carrier protein <=> CoA + Malonyl-[acyl-carrier protein] (R01626, EC 2.3.1.39, 2.3.1.86). Catalysed by [acyl-carrier-protein] S-malonyltransferase: HCAG_08926; fatty acid synthase subunit beta, fungi type: HCAG_07637.
3. From the substrate of step 1: Acetyl-CoA => Acetyl-[acyl-carrier protein]. Acetyl-CoA + Acyl-carrier protein <=> CoA + Acetyl-[acyl-carrier protein] (R01624, EC 2.3.1.86). Catalysed by fatty acid synthase subunit beta, fungi type: HCAG_07637.
4. Acetyl-[acyl-carrier protein] + Malonyl-[acyl-carrier protein] => Acetoacetyl-[acp]. Reaction R04355 (HCAG_07636, HCAG_07295), as in step 1 of reaction sequence 1.

[Further reactions]
  trans-Hex-2-enoyl-CoA => Hexanoyl-CoA. trans-Hex-2-enoyl-CoA + NADPH + H+ <=> Hexanoyl-CoA + NADP+ (R06985, EC 1.3.1.38). Catalysed by mitochondrial enoyl-[acyl-carrier protein] reductase / trans-2-enoyl-CoA reductase: HCAG_01842, HCAG_07622.
  trans-Oct-2-enoyl-CoA => Octanoyl-CoA. Octanoyl-CoA + NADP+ <=> trans-Oct-2-enoyl-CoA + NADPH + H+ (R03776, EC 1.3.1.38). Catalysed by mitochondrial enoyl-[acyl-carrier protein] reductase / trans-2-enoyl-CoA reductase: HCAG_01842, HCAG_07622.
  trans-Dec-2-enoyl-CoA => Decanoyl-CoA. Decanoyl-CoA + NADP+ <=> trans-Dec-2-enoyl-CoA + NADPH + H+ (R04753, EC 1.3.1.38). Catalysed by mitochondrial enoyl-[acyl-carrier protein] reductase / trans-2-enoyl-CoA reductase: HCAG_01842, HCAG_07622.
  2-trans-Dodecenoyl-CoA => Lauroyl-CoA. Lauroyl-CoA + NADP+ <=> 2-trans-Dodecenoyl-CoA + NADPH + H+ (R03856, EC 1.3.1.38). Catalysed by mitochondrial enoyl-[acyl-carrier protein] reductase / trans-2-enoyl-CoA reductase: HCAG_01842, HCAG_07622.
  trans-Tetradec-2-enoyl-CoA => Tetradecanoyl-CoA. Tetradecanoyl-CoA + NADP+ <=> trans-Tetradec-2-enoyl-CoA + NADPH + H+ (R03989, EC 1.3.1.38). Catalysed by mitochondrial enoyl-[acyl-carrier protein] reductase / trans-2-enoyl-CoA reductase: HCAG_01842, HCAG_07622.
  trans-Hexadec-2-enoyl-CoA => Palmitoyl-CoA. Palmitoyl-CoA + NADP+ <=> trans-Hexadec-2-enoyl-CoA + NADPH + H+ (R01278, EC 1.3.1.38). Catalysed by mitochondrial enoyl-[acyl-carrier protein] reductase / trans-2-enoyl-CoA reductase: HCAG_01842, HCAG_07622.
  (6Z,9Z,12Z,15Z,18Z,21Z)-3-Oxotetracosahexaenoyl-CoA => (4Z,7Z,10Z,13Z,16Z,19Z)-Docosahexaenoyl-CoA. (4Z,7Z,10Z,13Z,16Z,19Z)-Docosahexaenoyl-CoA + Acetyl-CoA <=> CoA + (6Z,9Z,12Z,15Z,18Z,21Z)-3-Oxotetracosahexaenoyl-CoA (R07937, EC 2.3.1.16, 2.3.1.176). Catalysed by acetyl-CoA acyltransferase 1: HCAG_00780, HCAG_01596, HCAG_07123, HCAG_08114; sterol carrier protein 2: HCAG_08974.
  (6Z,9Z,12Z,15Z,18Z)-3-Oxotetracosapentaenoyl-CoA => (4Z,7Z,10Z,13Z,16Z)-Docosapentaenoyl-CoA. (4Z,7Z,10Z,13Z,16Z)-Docosapentaenoyl-CoA + Acetyl-CoA <=> CoA + (6Z,9Z,12Z,15Z,18Z)-3-Oxotetracosapentaenoyl-CoA (R07953, EC 2.3.1.16, 2.3.1.176). Catalysed by acetyl-CoA acyltransferase 1: HCAG_00780, HCAG_01596, HCAG_07123, HCAG_08114; sterol carrier protein 2: HCAG_08974.
  Hexadecanoic acid => Palmitoyl-CoA. ATP + Hexadecanoic acid + CoA <=> AMP + Palmitoyl-CoA + Diphosphate (R01280, EC 6.2.1.3). Catalysed by long-chain-fatty-acid---CoA ligase: HCAG_06958, HCAG_08180, HCAG_08638.
  Hexadecanoyl-[acp] => 3-Oxostearoyl-[acp]. Hexadecanoyl-[acp] + Malonyl-[acyl-carrier protein] <=> 3-Oxostearoyl-[acp] + Acyl-carrier protein + CO2 (R07762, EC 2.3.1.179, 2.3.1.199). Catalysed by 3-oxoacyl-[acyl-carrier-protein] synthase II: HCAG_07295; fatty acid elongase 3: HCAG_00436.
  3-Oxostearoyl-[acp] => (3R)-3-Hydroxyoctadecanoyl-[acyl-carrier protein]. 3-Oxostearoyl-[acp] + NADPH + H+ <=> (3R)-3-Hydroxyoctadecanoyl-[acyl-carrier protein] + NADP+ (R07763, EC 1.1.1.100). Catalysed by 3-oxoacyl-[acyl-carrier protein] reductase: HCAG_00118.
  Hexadecanoyl-[acp] => Palmitoyl-CoA. Hexadecanoyl-[acp] + CoA <=> Palmitoyl-CoA + Acyl-carrier protein (R10700, EC 2.3.1.86). Catalysed by fatty acid synthase subunit beta, fungi type: HCAG_07637.
  Palmitoyl-CoA => Hexadecanoic acid. Palmitoyl-CoA + H2O <=> CoA + Hexadecanoic acid (R01274, EC 3.1.2.22). Catalysed by palmitoyl-protein thioesterase: HCAG_01140.
  Palmitoyl-CoA => 3-Oxostearoyl-CoA. Malonyl-CoA + Palmitoyl-CoA <=> 3-Oxostearoyl-CoA + CoA + CO2 (R07758, EC 2.3.1.199). Catalysed by fatty acid elongase 3: HCAG_00436.
  3-Oxostearoyl-CoA => 3-Hydroxyoctadecanoyl-CoA. 3-Oxostearoyl-CoA + NADPH + H+ <=> 3-Hydroxyoctadecanoyl-CoA + NADP+ (R07759, EC 1.1.1.330). Catalysed by 17beta-estradiol 17-dehydrogenase / very-long-chain 3-oxoacyl-CoA reductase: HCAG_07127.
  3-Hydroxyoctadecanoyl-CoA => (2E)-Octadecenoyl-CoA. 3-Hydroxyoctadecanoyl-CoA <=> (2E)-Octadecenoyl-CoA + H2O (R07760, EC 4.2.1.134). Catalysed by very-long-chain (3R)-3-hydroxyacyl-CoA dehydratase: HCAG_01309.
  Links Oleoyl-CoA and Linoleoyl-CoA. Oleoyl-CoA + 2 Ferrocytochrome b5 + Oxygen + 2 H+ <=> Linoleoyl-CoA + 2 Ferricytochrome b5 + 2 H2O (R11043, EC 1.14.19.6). Catalysed by omega-6 fatty acid desaturase / acyl-lipid omega-6 desaturase (Delta-12 desaturase): HCAG_01866.

The pathway described above: Fatty acid metabolism - Histoplasma mississippiense
KEGG pathway aje01212
Class: Pathway map

[Modules complete in this genome]
  beta-Oxidation, acyl-CoA synthesis (M00086)
  Fatty acid biosynthesis, elongation (M00083)
